# Cardiolipin Biosynthesis CL(i-12:0/a-21:0/i-16:0/i-17:0) (SMP0050604, PW051512)

Organism: Homo sapiens
Category: Metabolite Pathway / Disease

## Summary
Cardiolipin (CL) is an important component of the inner mitochondrial membrane where it constitutes about 20% of the total lipid composition. It is essential for the optimal function of numerous enzymes that are involved in mitochondrial energy metabolism. (Wikipedia) Cardiolipin biosynthesis occurs mainly in the mitochondria, but there also exists an alternative synthesis route for CDP-diacylglycerol that takes place in the endoplasmic reticulum. This second route may supplement this pathway. All membrane-localized enzymes are coloured dark green in the image. First, dihydroxyacetone phosphate (or glycerone phosphate) from glycolysis is used by the cytosolic enzyme glycerol-3-phosphate dehydrogenase [NAD(+)] to synthesize sn-glycerol 3-phosphate. Second, the mitochondrial outer membrane enzyme glycerol-3-phosphate acyltransferase esterifies an acyl-group to the sn-1 position of sn-glycerol 3-phosphate to form 1-acyl-sn-glycerol 3-phosphate (lysophosphatidic acid or LPA). Third, the enzyme 1-acyl-sn-glycerol-3-phosphate acyltransferase converts LPA into phosphatidic acid (PA or 1,2-diacyl-sn-glycerol 3-phosphate) by esterifying an acyl-group to the sn-2 position of the glycerol backbone. PA is then transferred to the inner mitochondrial membrane to continue cardiolipin synthesis. Fourth, magnesium-dependent phosphatidate cytidylyltransferase catalyzes the conversion of PA into CDP-diacylglycerol. Fifth, CDP-diacylglycerol--glycerol-3-phosphate 3-phosphatidyltransferase synthesizes phosphatidylglycerophosphate (PGP). Sixth, phosphatidylglycerophosphatase and protein-tyrosine phosphatase dephosphorylates PGP to form phosphatidylglycerol (PG). Last, cardiolipin synthase catalyzes the synthesis of cardiolipin by transferring a phosphatidyl group from a second CDP-diacylglycerol to PG. It requires a divalent metal cation cofactor. Newly synthesized cardiolipins undergo remodeling, a process carried out by the enzyme tafazzin. A mutated tafazzin gene disrupts this post-synthetic remodeling and causes Barth syndrome (BTHS), an X-linked human disease (PMID: 16973164). BTHS patients seem to lack acyl specificity and consequently, many potential cardiolipin species can exist (PMID: 16226238).

## Steps
1. NADH + Dihydroxyacetone phosphate + Hydrogen Ion => NAD + Glycerol 3-phosphate; catalysed by Glycerol-3-phosphate dehydrogenase [NAD(+)], cytoplasmic (GPD1)
2. Isododecanoyl-CoA + Glycerol 3-phosphate => Coenzyme A + LPA(i-12:0/0:0); catalysed by Glycerol-3-phosphate acyltransferase 1, mitochondrial (GPAM)
3. LPA(i-12:0/0:0) + Anteisoheneicosanoyl-CoA => Coenzyme A + PA(i-12:0/a-21:0); catalysed by 1-acyl-sn-glycerol-3-phosphate acyltransferase epsilon (AGPAT5)
4. Cytidine triphosphate + PA(i-12:0/a-21:0) => CDP-DG(i-12:0/a-21:0) + Pyrophosphate; catalysed by Phosphatidate cytidylyltransferase 2 (CDS2); EC 2.7.7.41
5. CDP-DG(i-12:0/a-21:0) + Glycerol 3-phosphate => Cytidine monophosphate + PGP(i-12:0/a-21:0); catalysed by CDP-diacylglycerol--glycerol-3-phosphate 3-phosphatidyltransferase, mitochondrial (PGS1); EC 2.7.8.5
6. Water + PGP(i-12:0/a-21:0) => Phosphate + PG(i-12:0/a-21:0); catalysed by Phosphatidylglycerophosphatase and protein-tyrosine phosphatase 1 (PTPMT1)
7. CDP-DG(i-16:0/i-17:0) + PG(i-12:0/a-21:0) => Cytidine monophosphate + CL(i-12:0/a-21:0/i-16:0/i-17:0); catalysed by Cardiolipin synthase (CRLS1)

## Linked pathways
Glycolysis via Dihydroxyacetone phosphate

## Proteins
Phosphatidate cytidylyltransferase 2 (CDS2, O95674); Cardiolipin synthase (CRLS1, Q9UJA2); CDP-diacylglycerol--glycerol-3-phosphate 3-phosphatidyltransferase, mitochondrial (PGS1, Q32NB8); Glycerol-3-phosphate acyltransferase 1, mitochondrial (GPAM, Q9HCL2); Glycerol-3-phosphate dehydrogenase [NAD(+)], cytoplasmic (GPD1, P21695); Phosphatidylglycerophosphatase and protein-tyrosine phosphatase 1 (PTPMT1, Q8WUK0); 1-acyl-sn-glycerol-3-phosphate acyltransferase epsilon (AGPAT5, Q9NUQ2)

## Metabolites
Anteisoheneicosanoyl-CoA; CDP-DG(i-12:0/a-21:0); CDP-DG(i-16:0/i-17:0); CL(i-12:0/a-21:0/i-16:0/i-17:0); Coenzyme A; Cytidine monophosphate; Cytidine triphosphate; Dihydroxyacetone phosphate; Glycerol 3-phosphate; Hydrogen Ion; Isododecanoyl-CoA; LPA(i-12:0/0:0); NAD; NADH; PA(i-12:0/a-21:0); PG(i-12:0/a-21:0); PGP(i-12:0/a-21:0); Phosphate; Pyrophosphate; Water

## References
PMID 16678169, PMID 21173190, PMID 22409430, PMID 18238778, PMID 16460752, PMID 24549054, PMID 7772607, PMID 14702039, PMID 17974005